747.973 (emmamglass/PATHGENN): Nitrogen metabolism
Organism: Pasteurella multocida
3 reactions and 12 genes.
The model file names no subsystems; reactions are grouped by the subsystem or pathway that their identifiers have in BiGG, VMH, KEGG or MetaCyc, so a group may be only a fragment of its pathway.
The model names genes by KEGG entries, such as sed:SeD_A4675. These are probably homologs, not this organism's own genes.

1. ammonia:ferricytochrome-c oxidoreductase (rxn03978_c), EC 1.7.2.2
   6 Cytochrome c3+ + 2 H2O + NH3 <=> Nitrite + 6 Cytochrome c2+ + 7 H+  (cytosol)
   Genes: sed:SeD_A4675 or pdag:4362423_01339 or dds:Ddes_0082 or prag:EKN56_20175 or cvo:CVOL_0997 or pdag:4362423_01343 or cbra:A6J81_15195 or dmt:DESME_10930

2. ATP:carbamate phosphotransferase (rxn01016_c), EC 2.7.2.2
   Carbamate + ATP <=> ADP + Carbamoylphosphate  (cytosol)
   Genes: pdag:4362423_01826 or pdag:4362423_00475 or pdag:4362423_01829 or haxi:HAALTHF_04080n

3. Nitrite Reductase (Nad(P)H) (rxn00569_c), EC 1.7.1.4
   2 H2O + 3 NADP + NH3 => 3 NADPH + 4 H+ + Nitrite  (cytosol)